A KEGG organism pathway
Organism: Corynebacterium pseudotuberculosis C231 (Prokaryotes > Bacteria > Actinomycetota > Corynebacterium)
Projected from a reference pathway through KEGG orthologs, so not all of it need apply to this organism.

[Reactions]
* 1-Hydroxymethylnaphthalene => 1-Naphthaldehyde. 1-Hydroxymethylnaphthalene + NAD+ <=> 1-Naphthaldehyde + NADH + H+ (R06917, EC 1.1.1.1). Catalysed by alcohol dehydrogenase, propanol-preferring: adhP (CPC231_09550).
* (2-Naphthyl)methanol => 2-Naphthaldehyde. (2-Naphthyl)methanol + NAD+ <=> 2-Naphthaldehyde + NADH + H+ (R06927, EC 1.1.1.1). Catalysed by alcohol dehydrogenase, propanol-preferring: adhP.

The pathway described above: Naphthalene degradation - Corynebacterium pseudotuberculosis C231
KEGG pathway cpq00626
Class: Metabolism > Xenobiotics biodegradation and metabolism
